One subsystem of blankName (saracardoso/Metabolic_Models), a genome-scale metabolic model of Homo sapiens: 572 reactions and 55 genes (part 3 of 4).

reaction | equation | compartment | EC | gene rule | PMID
efflux of 4-OH-midazolam-glucuronide into hepatic vein | 4-OH-midazolam-glucuronide [cytosol] -> 4-OH-midazolam-glucuronide [extracellular] | several | - | - | 18256203, 7199324 Closed in the default model.
glucuronidation of 4-OH-midazolam in enterocytes | UDP-glucuronate + 4-OH-midazolam -> H+ + UDP + 4-OH-midazolam-glucuronide | endoplasmic reticulum | - | UGT2B4 or UGT2B7 or UGT1A4 | 8689807, 3196361, 8185679, 18256203, 17998299 Closed in the default model.
4HMDGLUCitr | 4-OH-midazolam-glucuronide [endoplasmic reticulum] -> 4-OH-midazolam-glucuronide [cytosol] | several | - | - | - Closed in the default model.
oxidation of midazolam to 4-OH-midazolam in hepatocytes | H+ + NADPH + O2 + Midazolam -> H2O + NADP+ + 4-OH-midazolam | endoplasmic reticulum | 1.14.13.-, 1.14.14.1 | CYP3A5 or CYP3A4 | 8689807, 3196361, 8185679, 18256203, 17635335 Closed in the default model.
4OHMDZitr | 4-OH-midazolam [endoplasmic reticulum] -> 4-OH-midazolam [cytosol] | several | - | - | - Closed in the default model.
efflux of 4-OH-midazolam into hepatic vein | 4-OH-midazolam [cytosol] -> 4-OH-midazolam [extracellular] | several | - | - | 18256203, 7199324 Closed in the default model.
oxidation of triol metabolite to 3-keto-5,6,-dihydroxy-pravastatin in hepatocytes | H+ + NADPH + O2 + triol metabolite of pravastatin -> 2 H2O + NADP+ + 3-keto-5,6,-dihydroxy-pravastatin | endoplasmic reticulum | 1.14.13.- | CYP3A4 | 9929499, 1680649, 9804052, 11192474 Closed in the default model.
56DHPVSitr | 3-keto-5,6,-dihydroxy-pravastatin [endoplasmic reticulum] -> 3-keto-5,6,-dihydroxy-pravastatin [cytosol] | several | - | - | - Closed in the default model.
efflux of 3-keto-5,6,-dihydroxy-pravastatin into bile | ATP [cytosol] + H2O [cytosol] + 3-keto-5,6,-dihydroxy-pravastatin [cytosol] -> ADP [cytosol] + H+ [cytosol] + Pi [cytosol] + 3-keto-5,6,-dihydroxy-pravastatin [extracellular] | several | - | ABCC2 or ABCB11 or ABCG2 | 16714062, 17177112 Closed in the default model.
exit of 3-keto-5,6,-dihydroxy-pravastatin into hepatic vein | 3-keto-5,6,-dihydroxy-pravastatin [cytosol] -> 3-keto-5,6,-dihydroxy-pravastatin [extracellular] | several | - | - | 1680649, 11192473, 9804052, 16714062, 18563955 Closed in the default model.
glucuronidation of 5-hydroxy-fluvastatin | UDP-glucuronate + 5-hydroxy-fluvastatin -> H+ + UDP + 5-hydroxy-fluvastatin-glucuronide | endoplasmic reticulum | - | - | 8104114 Closed in the default model.
oxidation of fluvastatin to 5-hydroxy-fluvastatin in hepatocytes | H+ + NADPH + O2 + fluvastatin -> H2O + NADP+ + 5-hydroxy-fluvastatin | endoplasmic reticulum | 1.14.13.-, 1.14.14.1 | CYP2D6 or CYP2C9 or CYP2C8 or CYP3A4 | 10064574, 11368292, 8104114, 9804052 Closed in the default model.
glucuronidation of 6-hydroxy-fluvastatin | UDP-glucuronate + 5-hydroxy-fluvastatin -> H+ + UDP + 6-hydroxy-fluvastatin-glucuronide | endoplasmic reticulum | - | - | 8104114 Closed in the default model.
5OHFVSitr | 5-hydroxy-fluvastatin [endoplasmic reticulum] -> 5-hydroxy-fluvastatin [cytosol] | several | - | - | - Closed in the default model.
efflux of 5-hydroxy-fluvastatin into bile for excretion into faeces | ATP [cytosol] + H2O [cytosol] + 5-hydroxy-fluvastatin [cytosol] -> ADP [cytosol] + H+ [cytosol] + Pi [cytosol] + 5-hydroxy-fluvastatin [extracellular] | several | - | - | - Closed in the default model.
excretion of 6-alpha-OH-gliclazide into bile | ATP [cytosol] + H2O [cytosol] + 6-alpha-OH-gliclazide [cytosol] -> ADP [cytosol] + H+ [cytosol] + Pi [cytosol] + 6-alpha-OH-gliclazide [extracellular] | several | - | - | 1794262 Closed in the default model.
oxidation of gliclazide to 6-alpha-OH-gliclazide in hepatocytes | H+ + NADPH + O2 + Gliclazide -> H2O + NADP+ + 6-alpha-OH-gliclazide | endoplasmic reticulum | - | - | 18204476, 1794262, 17517049, 8825191, 3984386 Closed in the default model.
6AHGLZitr | 6-alpha-OH-gliclazide [endoplasmic reticulum] -> 6-alpha-OH-gliclazide [cytosol] | several | - | - | - Closed in the default model.
excretion of 6-alpha-OH-gliclazide into hepatic vein | 6-alpha-OH-gliclazide [cytosol] -> 6-alpha-OH-gliclazide [extracellular] | several | - | - | 8825191 Closed in the default model.
excretion of 6-beta-OH-gliclazide into bile | ATP [cytosol] + H2O [cytosol] + 6-beta-OH-gliclazide [cytosol] -> ADP [cytosol] + H+ [cytosol] + Pi [cytosol] + 6-beta-OH-gliclazide [extracellular] | several | - | - | 1794262 Closed in the default model.
excretion of 6-beta-OH-gliclazide-glucuronide into bile | ATP [cytosol] + H2O [cytosol] + 6-beta-OH-gliclazide-glucuronide [cytosol] -> ADP [cytosol] + H+ [cytosol] + Pi [cytosol] + 6-beta-OH-gliclazide-glucuronide [extracellular] | several | - | - | 1794262 Closed in the default model.
glucuronidation of 6-beta-OH-gliclazide-glucuronide in hepatocytes | UDP-glucuronate + 6-beta-OH-gliclazide -> H+ + UDP + 6-beta-OH-gliclazide-glucuronide | endoplasmic reticulum | - | - | 3984386 Closed in the default model.
6BHGLZGLCitr | 6-beta-OH-gliclazide-glucuronide [endoplasmic reticulum] -> 6-beta-OH-gliclazide-glucuronide [cytosol] | several | - | - | - Closed in the default model.
excretion of 6-beta-OH-gliclazide-glucuronide into hepatic vein | 6-beta-OH-gliclazide-glucuronide [cytosol] -> 6-beta-OH-gliclazide-glucuronide [extracellular] | several | - | - | 8825191 Closed in the default model.
oxidation of gliclazide to 6-beta-OH-gliclazide in hepatocytes | H+ + NADPH + O2 + Gliclazide -> H2O + NADP+ + 6-beta-OH-gliclazide | endoplasmic reticulum | 1.14.13.-, 1.14.14.1 | CYP2D6 or CYP2C9 or CYP2C8 or CYP2C19 | 18204476, 1794262, 17517049, 8825191, 3984386 Closed in the default model.
6BHGLZitr | 6-beta-OH-gliclazide [endoplasmic reticulum] -> 6-beta-OH-gliclazide [cytosol] | several | - | - | - Closed in the default model.
excretion of 6-beta-OH-gliclazide into hepatic vein | 6-beta-OH-gliclazide [cytosol] -> 6-beta-OH-gliclazide [extracellular] | several | - | - | 8825191 Closed in the default model.
oxidation of 6-exomethylene simvastatin to 6-beta-hydroxy carboxy simvastatin lactone form | NADPH + 2 O2 + 6'-exomethylene-simvastatin-lactone form -> H2O2 + NADP+ + 6'-beta-carboxy-simvastatin-lactone form | endoplasmic reticulum | 1.14.13.-, 1.14.14.1 | CYP2D6 or CYP3A5 or CYP2C8 or CYP3A4 | 9321523, 9804052, 1976071, 1971563, 15998357, 9217719, 16388406 Closed in the default model.
efflux of 6-epipravastatin into bile | ATP [cytosol] + H2O [cytosol] + 6-epipravastatin [cytosol] -> ADP [cytosol] + H+ [cytosol] + Pi [cytosol] + 6-epipravastatin [extracellular] | several | - | ABCC2 or ABCB11 or ABCG2 | 16714062, 17177112 Closed in the default model.
uptake of 6-epi-pravastatin by hepatocytes | HCO3- [cytosol] + 6-epipravastatin [extracellular] -> HCO3- [extracellular] + 6-epipravastatin [cytosol] | several | - | SLCO1B1 or SLCO2B1 | 17177112 Closed in the default model.
6-epi-pravastatin exit into portal blood | 6-epipravastatin [cytosol] -> 6-epipravastatin [extracellular] | several | - | - | 11192473 Closed in the default model.
isomerization of pravastatin to 6-epi-pravastatin in hepatocytes | pravastatin -> 6-epipravastatin | cytosol | - | - | 9929499, 1680649, 11192473, 9804052 Closed in the default model.
oxidation of 6-exomethylene simvastatin to 6-beta-hydroxy methyl simvastatin | H+ + H2O + NADPH + O2 + 6'-exomethylene-simvastatin-lactone form -> H2O2 + NADP+ + 6'-beta-hydroxy-methyl-simvastatin-lactone form | endoplasmic reticulum | 1.14.13.-, 1.14.14.1 | CYP2D6 or CYP3A5 or CYP2C8 or CYP3A4 | 9321523, 9804052, 1976071, 1971563, 15998357, 9217719, 16388406 Closed in the default model.
conversion of 6-beta-hydroxy simvastatin lactone to acid form | H2O + 6'-beta-hydroxy simvastatin lactone -> H+ + 6'-beta-hydroxy simvastatin acid | cytosol | 3.1.1.2 | PON3 | 1976071, 9321523 Closed in the default model.
efflux of 6-beta-hydroxy simvastatin acid into bile | ATP [cytosol] + H2O [cytosol] + 6'-beta-hydroxy simvastatin acid [cytosol] -> ADP [cytosol] + H+ [cytosol] + Pi [cytosol] + 6'-beta-hydroxy simvastatin acid [extracellular] | several | - | - | - Closed in the default model.
oxidation of simvastatin to 6-beta-hydroxy simvastatin | H+ + NADPH + O2 + simvastatin lactone form -> H2O + NADP+ + 6'-beta-hydroxy simvastatin lactone | endoplasmic reticulum | 1.14.13.-, 1.14.14.1 | CYP2D6 or CYP3A5 or CYP2C8 or CYP3A4 | 9321523, 9804052, 1976071, 1971563, 15998357, 9217719, 16388406 Closed in the default model.
6HSMVitr | 6'-beta-hydroxy simvastatin lactone [endoplasmic reticulum] -> 6'-beta-hydroxy simvastatin lactone [cytosol] | several | - | - | - Closed in the default model.
oxidation of simvastatin to 6-exomethylene lactone form | H+ + NADPH + O2 + simvastatin lactone form -> 2 H2O + NADP+ + 6'-exomethylene-simvastatin-lactone form | endoplasmic reticulum | 1.14.13.-, 1.14.14.1 | CYP2D6 or CYP3A5 or CYP2C8 or CYP3A4 | 9321523, 9804052, 1976071, 1971563, 15998357, 9217719, 16388406 Closed in the default model.
oxidation of fluvastatin to 6-hydroxy-fluvastatin in hepatocytes | H+ + NADPH + O2 + fluvastatin -> H2O + NADP+ + 6-hydroxy-fluvastatin | endoplasmic reticulum | 1.14.13.- | CYP2C9 | 10064574, 11368292, 8104114, 9804052 Closed in the default model.
excretion of 7-alpha-OH-gliclazide into bile | ATP [cytosol] + H2O [cytosol] + 7-alpha-OH-gliclazide [cytosol] -> ADP [cytosol] + H+ [cytosol] + Pi [cytosol] + 7-alpha-OH-gliclazide [extracellular] | several | - | - | 1794262 Closed in the default model.
oxidation of gliclazide to 7-alpha-OH-gliclazide in hepatocytes | H+ + NADPH + O2 + Gliclazide -> H2O + NADP+ + 7-alpha-OH-gliclazide | endoplasmic reticulum | - | - | 18204476, 1794262, 17517049, 8825191, 3984386 Closed in the default model.
7AHGLZitr | 7-alpha-OH-gliclazide [endoplasmic reticulum] -> 7-alpha-OH-gliclazide [cytosol] | several | - | - | - Closed in the default model.
excretion of 7-alpha-OH-gliclazide into hepatic vein | 7-alpha-OH-gliclazide [cytosol] -> 7-alpha-OH-gliclazide [extracellular] | several | - | - | 8825191 Closed in the default model.
excretion of 7-beta-OH-gliclazide into bile | ATP [cytosol] + H2O [cytosol] + 7-beta-OH-gliclazide [cytosol] -> ADP [cytosol] + H+ [cytosol] + Pi [cytosol] + 7-beta-OH-gliclazide [extracellular] | several | - | - | 1794262 Closed in the default model.
excretion of 7-beta-OH-gliclazide-glucuronide into bile | ATP [cytosol] + H2O [cytosol] + 7-beta-OH-gliclazide-glucuronide [cytosol] -> ADP [cytosol] + H+ [cytosol] + Pi [cytosol] + 7-beta-OH-gliclazide-glucuronide [extracellular] | several | - | - | 1794262 Closed in the default model.
glucuronidation of 7-beta-OH-gliclazide-glucuronide in hepatocytes | UDP-glucuronate + 7-beta-OH-gliclazide -> H+ + UDP + 7-beta-OH-gliclazide-glucuronide | endoplasmic reticulum | - | - | 3984386 Closed in the default model.
7BHGLZGLCitr | 7-beta-OH-gliclazide-glucuronide [endoplasmic reticulum] -> 7-beta-OH-gliclazide-glucuronide [cytosol] | several | - | - | - Closed in the default model.
excretion of 7-beta-OH-gliclazide-glucuronide into hepatic vein | 7-beta-OH-gliclazide-glucuronide [cytosol] -> 7-beta-OH-gliclazide-glucuronide [extracellular] | several | - | - | 8825191 Closed in the default model.
oxidation of gliclazide to 7-beta-OH-gliclazide in hepatocytes | H+ + NADPH + O2 + Gliclazide -> H2O + NADP+ + 7-beta-OH-gliclazide | endoplasmic reticulum | 1.14.13.-, 1.14.14.1 | CYP2C9 or CYP2C8 or CYP2C19 | 18204476, 1794262, 17517049, 8825191, 3984386 Closed in the default model.
7BHGLZitr | 7-beta-OH-gliclazide [endoplasmic reticulum] -> 7-beta-OH-gliclazide [cytosol] | several | - | - | - Closed in the default model.
excretion of 7-beta-OH-gliclazide into hepatic vein | 7-beta-OH-gliclazide [cytosol] -> 7-beta-OH-gliclazide [extracellular] | several | - | - | 8825191 Closed in the default model.
efflux of acetaminophen by P-gp from the enterocytes into lumen | ATP [cytosol] + H2O [cytosol] + acetaminophen/paracetamol [cytosol] -> ADP [cytosol] + H+ [cytosol] + Pi [cytosol] + acetaminophen/paracetamol [extracellular] | several | 3.6.3.44 | ABCB1 | 16930294, 20955690
uptake of acetaminophen by enterocytes | acetaminophen/paracetamol [extracellular] <-> acetaminophen/paracetamol [cytosol] | several | - | - | 8165189, 34689
ACMPitr | acetaminophen/paracetamol [cytosol] -> acetaminophen/paracetamol [endoplasmic reticulum] | several | - | - | - Closed in the default model.
glucuronidation of acetaminophen in hepatocytes | UDP-glucuronate + acetaminophen/paracetamol -> H+ + UDP + Acetaminophen glucuronide | endoplasmic reticulum | 2.4.1.17 | UGT1A6 or UGT1A9 or UGT1A1 | 11714888, 11215692 Closed in the default model.
ACMPGLUitr | Acetaminophen glucuronide [endoplasmic reticulum] -> Acetaminophen glucuronide [cytosol] | several | - | - | - Closed in the default model.
efflux of acetaminophen-glucuronide-conjugate from enterocytes into portal blood | ATP [cytosol] + H2O [cytosol] + Acetaminophen glucuronide [cytosol] -> ADP [cytosol] + H+ [cytosol] + Pi [cytosol] + Acetaminophen glucuronide [extracellular] | several | - | ABCC3 | - Closed in the default model.
uptake of acetaminophen-glucuronide-conjugate by the hepatocytes | ATP [cytosol] + H2O [cytosol] + Acetaminophen glucuronide [extracellular] -> ADP [cytosol] + H+ [cytosol] + Pi [cytosol] + Acetaminophen glucuronide [cytosol] | several | - | ABCC3 | - Closed in the default model.
NAPQIhr | H+ + NADPH + O2 + acetaminophen/paracetamol -> 2 H2O + NADP+ + NAPQI | endoplasmic reticulum | - | - | - Closed in the default model.
TMACMPhr | 5 H+ + 6 NADPH + O2 + SAM + NAPQI + PAPS -> 5 H2O + 6 NADP+ + SAH + thiomethyl-conjugate-acetaminophen + PAP | endoplasmic reticulum | - | - | - Closed in the default model.
PAPitr | PAP [endoplasmic reticulum] -> PAP [cytosol] | several | - | - | - Closed in the default model.
glucuronidation of thiomethyl-acetaminophen conjugate in hepatocytes | UDP-glucuronate + thiomethyl-conjugate-acetaminophen -> H+ + UDP + glucuronide-thiomethyl-acetaminophen conjugate | endoplasmic reticulum | - | - | 1026559 Closed in the default model.
formation of thiomethyl-sulphoxide-conjugate of acetaminophen in hepatocytes | H+ + NADPH + O2 + thiomethyl-conjugate-acetaminophen -> H2O + NADP+ + thiomethyl-sulphoxide-conjugate-acetaminophen | endoplasmic reticulum | - | - | 11215692 Closed in the default model.
glucuronidation of thiomethyl-sulphoxide-conjugate of acetaminophen in hepatocytes | UDP-glucuronate + thiomethyl-sulphoxide-conjugate-acetaminophen -> H+ + UDP + thiomethyl-sulphoxide-acetaminophen-glucuronide | endoplasmic reticulum | - | - | 1026559 Closed in the default model.
THSACMPitr | thiomethyl-sulphoxide-conjugate-acetaminophen [endoplasmic reticulum] -> thiomethyl-sulphoxide-conjugate-acetaminophen [cytosol] | several | - | - | - Closed in the default model.
TMACMPitr | thiomethyl-conjugate-acetaminophen [endoplasmic reticulum] -> thiomethyl-conjugate-acetaminophen [cytosol] | several | - | - | - Closed in the default model.
uptake of acetaminophen by the hepatocytes | ATP [cytosol] + H2O [cytosol] + acetaminophen/paracetamol [extracellular] -> ADP [cytosol] + H+ [cytosol] + Pi [cytosol] + acetaminophen/paracetamol [cytosol] | several | - | ABCC3 | - Closed in the default model.
uptake of acetaminophen-glutathione-conjugate into the enterocytes | acetaminophen-glutathione-conjugate [extracellular] -> acetaminophen-glutathione-conjugate [cytosol] | several | - | - | 533560 Closed in the default model.
efflux of acetaminophen-glutathione-conjugate from enterocytes into portal blood | ATP [cytosol] + H2O [cytosol] + acetaminophen-glutathione-conjugate [cytosol] -> ADP [cytosol] + H+ [cytosol] + Pi [cytosol] + acetaminophen-glutathione-conjugate [extracellular] | several | - | ABCC3 | - Closed in the default model.
uptake of acetaminophen-glutathione-conjugate by the hepatocytes | ATP [cytosol] + H2O [cytosol] + acetaminophen-glutathione-conjugate [extracellular] -> ADP [cytosol] + H+ [cytosol] + Pi [cytosol] + acetaminophen-glutathione-conjugate [cytosol] | several | - | ABCC3 | - Closed in the default model.
ACMPGLUTitr | acetaminophen-glutathione-conjugate [cytosol] -> acetaminophen-glutathione-conjugate [endoplasmic reticulum] | several | - | - | - Closed in the default model.
ACMPGLUTTRsc | acetaminophen-glutathione-conjugate -> glutamate + cysteine-conjugate-acetaminophen + glycine | endoplasmic reticulum | - | - | - Closed in the default model.
GLYitr | glycine [endoplasmic reticulum] -> glycine [cytosol] | several | - | - | - Closed in the default model.
CYSACMPitr | cysteine-conjugate-acetaminophen [endoplasmic reticulum] -> cysteine-conjugate-acetaminophen [cytosol] | several | - | - | - Closed in the default model.
acetylation of cysteine-conjugate-acetaminophen in hepatocytes | acetyl-CoA + cysteine-conjugate-acetaminophen -> CoA + H+ + acetaminophen-mercapturate-conjugate/N-acetyl-cysteine-acetaminophen | cytosol | - | - | 11215692 Closed in the default model.
efflux of acetaminophen-mercapturate-conjugate from enterocytes into portal blood | ATP [cytosol] + H2O [cytosol] + acetaminophen-mercapturate-conjugate/N-acetyl-cysteine-acetaminophen [cytosol] -> ADP [cytosol] + H+ [cytosol] + Pi [cytosol] + acetaminophen-mercapturate-conjugate/N-acetyl-cysteine-acetaminophen [extracellular] | several | - | ABCC3 | - Closed in the default model.
uptake of acetaminophen-mercapturate-conjugate by the hepatocytes | ATP [cytosol] + H2O [cytosol] + acetaminophen-mercapturate-conjugate/N-acetyl-cysteine-acetaminophen [extracellular] -> ADP [cytosol] + H+ [cytosol] + Pi [cytosol] + acetaminophen-mercapturate-conjugate/N-acetyl-cysteine-acetaminophen [cytosol] | several | - | ABCC3 | - Closed in the default model.
efflux of cysteine-conjugate-acetaminophen into hepatic vein | ATP [cytosol] + H2O [cytosol] + cysteine-conjugate-acetaminophen [cytosol] -> ADP [cytosol] + H+ [cytosol] + Pi [cytosol] + cysteine-conjugate-acetaminophen [extracellular] | several | - | - | 1026559, 11215692 Closed in the default model.
alternative pathway for formation of AM19 from AM1 in hepatocytes | H+ + NADPH + O2 + AM1 (cyclosporine) -> H2O + NADP+ + AM19 (cyclosporine) | endoplasmic reticulum | 1.14.13.-, 1.14.14.1 | CYP3A5 or CYP3A4 | 8595701 Closed in the default model.
AM19CSitr | AM19 (cyclosporine) [endoplasmic reticulum] -> AM19 (cyclosporine) [cytosol] | several | - | - | - Closed in the default model.
efflux of AM19-cyclosporine into bile | ATP [cytosol] + H2O [cytosol] + AM19 (cyclosporine) [cytosol] -> ADP [cytosol] + H+ [cytosol] + Pi [cytosol] + AM19 (cyclosporine) [extracellular] | several | - | - | 8361996, 8595701, 3276417, 1788988 Closed in the default model.
efflux of AM19-cyclosporine into hepatic vein | AM19 (cyclosporine) [cytosol] -> AM19 (cyclosporine) [extracellular] | several | - | - | 8361996, 8595701, 3276417, 1788988 Closed in the default model.
oxidation of AM9 to AM19 (cyclosporine) in hepatocytes | H+ + NADPH + O2 + AM9 (cyclosporine) -> H2O + NADP+ + AM19 (cyclosporine) | endoplasmic reticulum | - | - | 8361996, 2568911, 10503812 Closed in the default model.
demethylation of AM1A to AM1A4N in hepatocytes | H+ + SAH + AM1A (cyclosporine) -> SAM + AM1A4N (cyclosporine) | cytosol | - | - | 8361996, 2568911, 10503812 Closed in the default model.
efflux of AM1A4N-cyclosporine into bile | ATP [cytosol] + H2O [cytosol] + AM1A4N (cyclosporine) [cytosol] -> ADP [cytosol] + H+ [cytosol] + Pi [cytosol] + AM1A4N (cyclosporine) [extracellular] | several | - | - | 1788988, 8361996, 8595701, 3276417 Closed in the default model.
oxidation of AM1c to AM1Ac in hepatocytes (alternative mechanism) | O2 + AM1c (cyclosporine) -> H+ + H2O + AM1Ac (cyclosporine) | endoplasmic reticulum | - | - | 8595701, 8361996 Closed in the default model.
formation of AM1A-cyclosporine in hepatocytes | NADPH + O2 + AM1AL (cyclosporine) -> H2O + NADP+ + AM1A (cyclosporine) | endoplasmic reticulum | - | - | 8361996, 2568911, 10503812 Closed in the default model.
AM1ACSitr | AM1A (cyclosporine) [endoplasmic reticulum] -> AM1A (cyclosporine) [cytosol] | several | - | - | - Closed in the default model.
efflux of AM1A-cyclosporine into bile | ATP [cytosol] + H2O [cytosol] + AM1A (cyclosporine) [cytosol] -> ADP [cytosol] + H+ [cytosol] + Pi [cytosol] + AM1A (cyclosporine) [extracellular] | several | - | - | 8361996, 8595701, 3276417, 1788988 Closed in the default model.
efflux of AM1A (cyclosporine) into portal blood | AM1A (cyclosporine) [cytosol] -> AM1A (cyclosporine) [extracellular] | several | - | - | 8849485, 1389941, 8361996, 8595701 Closed in the default model.
formation of AM1AL-cyclosporine in hepatocytes | NADP+ + AM1 (cyclosporine) -> H+ + NADPH + AM1AL (cyclosporine) | cytosol | - | - | 8361996, 2568911, 10503812 Closed in the default model.
efflux of AM1AL-cyclosporine into bile | ATP [cytosol] + H2O [cytosol] + AM1AL (cyclosporine) [cytosol] -> ADP [cytosol] + H+ [cytosol] + Pi [cytosol] + AM1AL (cyclosporine) [extracellular] | several | - | - | 1788988, 8361996, 8595701, 3276417 Closed in the default model.
efflux of AM1AL (cyclosporine) into portal blood | AM1AL (cyclosporine) [cytosol] -> AM1AL (cyclosporine) [extracellular] | several | - | - | 8849485, 1389941, 8361996, 8595701 Closed in the default model.
AM1ALCSitr | AM1AL (cyclosporine) [cytosol] -> AM1AL (cyclosporine) [endoplasmic reticulum] | several | - | - | - Closed in the default model.
demethylation of AM1c9 to AM1c4N9 in hepatocytes (alternative mechanism) | H+ + SAH + AM1c9 (cyclosporine) -> SAM + AM1c4N9 (cyclosporine) | cytosol | - | - | 8595701, 8361996 Closed in the default model.
efflux of AM1c4N9-cyclosporine into bile | ATP [cytosol] + H2O [cytosol] + AM1c4N9 (cyclosporine) [cytosol] -> ADP [cytosol] + H+ [cytosol] + Pi [cytosol] + AM1c4N9 (cyclosporine) [extracellular] | several | - | - | 1788988, 8361996, 8595701, 3276417 Closed in the default model.
oxidation of AM1c to AM1c9 in hepatocytes (alternative mechanism) | H+ + NADPH + O2 + AM1c (cyclosporine) -> H2O + NADP+ + AM1c9 (cyclosporine) | endoplasmic reticulum | - | - | 8595701, 8361996 Closed in the default model.
AM1C9CSitr | AM1c9 (cyclosporine) [endoplasmic reticulum] -> AM1c9 (cyclosporine) [cytosol] | several | - | - | - Closed in the default model.
efflux of AM1c9-cyclosporine into bile | ATP [cytosol] + H2O [cytosol] + AM1c9 (cyclosporine) [cytosol] -> ADP [cytosol] + H+ [cytosol] + Pi [cytosol] + AM1c9 (cyclosporine) [extracellular] | several | - | - | 8361996, 8595701, 3276417, 1788988 Closed in the default model.
efflux of AM1c9-cyclosporine into hepatic vein | AM1c9 (cyclosporine) [cytosol] -> AM1c9 (cyclosporine) [extracellular] | several | - | - | 8361996, 8595701, 3276417, 1788988 Closed in the default model.
oxidation of cyclosporine to AM1c in hepatocytes | H+ + NADPH + O2 + cyclosporine -> H2O + NADP+ + AM1c (cyclosporine) | endoplasmic reticulum | - | - | 8361996, 2568911, 10503812 Closed in the default model.
glucuronidation of AM1c in hepatocytes | UDP-glucuronate + AM1c (cyclosporine) -> H+ + UDP + AM1c-glucuronide (cyclosporine) | endoplasmic reticulum | - | - | 8361996 Closed in the default model.
AM1CCSitr | AM1c (cyclosporine) [endoplasmic reticulum] -> AM1c (cyclosporine) [cytosol] | several | - | - | - Closed in the default model.
efflux of AM1c-cyclosporine into bile | ATP [cytosol] + H2O [cytosol] + AM1c (cyclosporine) [cytosol] -> ADP [cytosol] + H+ [cytosol] + Pi [cytosol] + AM1c (cyclosporine) [extracellular] | several | - | - | 8361996, 8595701, 3276417, 1788988 Closed in the default model.
efflux of AM1c-cyclosporine into hepatic vein | AM1c (cyclosporine) [cytosol] -> AM1c (cyclosporine) [extracellular] | several | - | - | 8361996, 8595701, 3276417, 1788988 Closed in the default model.
oxidation of cyclosporine to AM1 in hepatocytes | H+ + NADPH + O2 + cyclosporine -> H2O + NADP+ + AM1 (cyclosporine) | endoplasmic reticulum | 1.14.13.-, 1.14.14.1 | CYP3A5 or CYP3A4 | 8361996, 2568911, 10503812 Closed in the default model.
AM1CSAitr | AM1 (cyclosporine) [endoplasmic reticulum] -> AM1 (cyclosporine) [cytosol] | several | - | - | - Closed in the default model.
efflux of AM1 (cyclosporine) into portal blood | AM1 (cyclosporine) [cytosol] -> AM1 (cyclosporine) [extracellular] | several | - | - | 8849485, 1389941, 8361996, 8595701 Closed in the default model.
efflux of AM1-cyclosporine into bile | ATP [cytosol] + H2O [cytosol] + AM1 (cyclosporine) [cytosol] -> ADP [cytosol] + H+ [cytosol] + Pi [cytosol] + AM1 (cyclosporine) [extracellular] | several | - | - | 8361996, 8595701, 3276417, 1788988 Closed in the default model.
demethylation of AM9 to AM4N9 in hepatocytes | H+ + SAH + AM9 (cyclosporine) -> SAM + AM4N9 (cyclosporine) | cytosol | - | - | 8361996, 2568911, 10503812 Closed in the default model.
efflux of AM4N9-cyclosporine into hepatic vein | AM4N9 (cyclosporine) [cytosol] -> AM4N9 (cyclosporine) [extracellular] | several | - | - | 8361996, 8595701, 3276417, 1788988 Closed in the default model.
efflux of AM4N9-cyclosporine into bile | ATP [cytosol] + H2O [cytosol] + AM4N9 (cyclosporine) [cytosol] -> ADP [cytosol] + H+ [cytosol] + Pi [cytosol] + AM4N9 (cyclosporine) [extracellular] | several | - | - | 8361996, 8595701, 3276417, 1788988 Closed in the default model.
oxidation of AM4N to AM4N9 in hepatocytes | H+ + NADPH + O2 + AM4N (cyclosporine) -> H2O + NADP+ + AM4N9 (cyclosporine) | endoplasmic reticulum | - | - | 8361996, 2568911, 10503812 Closed in the default model.
AM4N9CSitr | AM4N9 (cyclosporine) [endoplasmic reticulum] -> AM4N9 (cyclosporine) [cytosol] | several | - | - | - Closed in the default model.
demethylation of cyclosporine to AM4N in hepatocytes | H+ + SAH + cyclosporine -> SAM + AM4N (cyclosporine) | cytosol | - | - | 8361996, 2568911, 10503812 Closed in the default model.
efflux of AM4N-cyclosporine into bile | ATP [cytosol] + H2O [cytosol] + AM4N (cyclosporine) [cytosol] -> ADP [cytosol] + H+ [cytosol] + Pi [cytosol] + AM4N (cyclosporine) [extracellular] | several | - | - | 8361996, 8595701, 3276417, 1788988 Closed in the default model.
efflux of AM4N (cyclosporine) into portal blood | AM4N (cyclosporine) [cytosol] -> AM4N (cyclosporine) [extracellular] | several | - | - | 8849485, 1389941, 8361996, 8595701 Closed in the default model.
AM4NCSitr | AM4N (cyclosporine) [cytosol] -> AM4N (cyclosporine) [endoplasmic reticulum] | several | - | - | - Closed in the default model.
oxidation of cyclosporine to AM9 in hepatocytes | H+ + NADPH + O2 + cyclosporine -> H2O + NADP+ + AM9 (cyclosporine) | endoplasmic reticulum | 1.14.13.-, 1.14.14.1 | CYP3A5 or CYP3A4 | 8361996, 2568911, 10503812 Closed in the default model.
AM9CSAitr | AM9 (cyclosporine) [endoplasmic reticulum] -> AM9 (cyclosporine) [cytosol] | several | - | - | - Closed in the default model.
efflux of AM9-cyclosporine into bile | ATP [cytosol] + H2O [cytosol] + AM9 (cyclosporine) [cytosol] -> ADP [cytosol] + H+ [cytosol] + Pi [cytosol] + AM9 (cyclosporine) [extracellular] | several | - | - | 8361996, 8595701, 3276417, 1788988 Closed in the default model.
efflux of AM9 (cyclosporine) into portal blood | AM9 (cyclosporine) [cytosol] -> AM9 (cyclosporine) [extracellular] | several | - | - | 8849485, 1389941, 8361996, 8595701 Closed in the default model.
uptake of atorvastatin by enterocytes by MCT1 | H+ [extracellular] + atorvastatin-acid [extracellular] <-> H+ [cytosol] + atorvastatin-acid [cytosol] | several | - | SLC16A1 | 10751037, 14695265, 9639576
efflux of atorvastatin acid by P-gp from the enterocytes into lumen | ATP [cytosol] + H2O [cytosol] + atorvastatin-acid [cytosol] -> ADP [cytosol] + H+ [cytosol] + Pi [cytosol] + atorvastatin-acid [extracellular] | several | 3.6.3.44 | ABCB1 | 10751037, 15616150
uptake of atorvastatin by enterocytes | HCO3- [cytosol] + atorvastatin-acid [extracellular] -> HCO3- [extracellular] + atorvastatin-acid [cytosol] | several | - | SLCO2B1 | - Closed in the default model.
lactonization of atorvastatin in hepatocytes | ATP + atorvastatin-acid -> AMP + PPi + atorvastatin-lactone | cytosol | - | - | 11038166, 14531725, 11950779 Closed in the default model.
conversion of lactone to acid form of atorvastatin in hepatocytes | H2O + atorvastatin-lactone -> H+ + atorvastatin-acid | cytosol | 3.1.1.2 | PON3 | 11038166, 14531725, 11950779 Closed in the default model.
ATVACIDitr | atorvastatin-acid [cytosol] -> atorvastatin-acid [endoplasmic reticulum] | several | - | - | - Closed in the default model.
glucuronidation of atorvastatin to atorvastatin acyl glucuronide (G2) in hepatocytes | UDP-glucuronate + atorvastatin-acid -> UDP + atorvastatin-acyl-glucuronide / G2 | endoplasmic reticulum | 2.4.1.17 | UGT2B7 or UGT1A1 or UGT1A8 or UGT1A3 or UGT1A4 | 17470524 Closed in the default model.
spontaneous conversion of glucuronide (G2) to lactone form of atorvastatin | atorvastatin-acyl-glucuronide / G2 -> glucuronate + atorvastatin-lactone | endoplasmic reticulum | - | - | 17470524 Closed in the default model.
glucuronidation of atorvastatin lactone to atorvastain lactone ether glucuronide (G3) in hepatocytes | UDP-glucuronate + atorvastatin-lactone -> H+ + UDP + atorvastatin-lactone-ether-glucuronide / G3 | endoplasmic reticulum | 2.4.1.17 | UGT2B7 or UGT1A1 or UGT1A8 or UGT1A3 or UGT1A4 | 17470524 Closed in the default model.
spontaneous conversion of atorvastain lactone ether glucuronide (G3) to atorvastatin-lactone in hepatocytes | H2O + atorvastatin-lactone-ether-glucuronide / G3 -> glucuronate + atorvastatin-lactone | endoplasmic reticulum | - | - | 17470524 Closed in the default model.
glucuronidation of atorvastatin to atorvastatin ether glucuronide (G1) in hepatocytes | 2 UDP-glucuronate + atorvastatin-acid -> 2 H+ + 2 UDP + atorvastatin-ether-glucuronide -G1 | endoplasmic reticulum | 2.4.1.17 | UGT1A9 or UGT1A3 or UGT1A4 | 17470524 Closed in the default model.
spontaneous conversion of atorvastatin ether glucuronide (G1) to atorvastatin-acid | 2 H2O + atorvastatin-ether-glucuronide -G1 -> 2 glucuronate + atorvastatin-acid | endoplasmic reticulum | - | - | 17470524 Closed in the default model.
passive diffusion of atorvastatin lactone into hepatocytes | atorvastatin-lactone [extracellular] <-> atorvastatin-lactone [cytosol] | several | - | - | 21710988, 14531725
efflux of atorvastatin lactone by P-gp from the enterocytes into lumen | ATP [cytosol] + H2O [cytosol] + atorvastatin-lactone [cytosol] -> ADP [cytosol] + H+ [cytosol] + Pi [cytosol] + atorvastatin-lactone [extracellular] | several | 3.6.3.44 | ABCB1 | 15616150
uptake of atorvastatin-lactone into hepatocytes | HCO3- [cytosol] + atorvastatin-lactone [extracellular] -> HCO3- [extracellular] + atorvastatin-lactone [cytosol] | several | - | SLCO1B1 or SLCO2B1 | - Closed in the default model.
ATVLACitr | atorvastatin-lactone [cytosol] -> atorvastatin-lactone [endoplasmic reticulum] | several | - | - | - Closed in the default model.
passive diffusion of atorvastatin into enterocytes | atorvastatin-acid [extracellular] -> atorvastatin-acid [cytosol] | several | - | - | 21710988, 14531725 Closed in the default model.
excretion of carboxy-gliclazide into bile | ATP [cytosol] + H2O [cytosol] + carboxy-gliclazide [cytosol] -> ADP [cytosol] + H+ [cytosol] + Pi [cytosol] + carboxy-gliclazide [extracellular] | several | - | - | 1794262 Closed in the default model.
oxidation of methyl-hydroxy-gliclazide to carboxy-gliclazide in hepatocytes | O2 + Methyl-hydroxy-gliclazide -> H+ + H2O + carboxy-gliclazide | endoplasmic reticulum | - | - | 18204476, 1794262, 17517049, 8825191, 3984386 Closed in the default model.

Subsystem: Drug metabolism